Chitobiose Degradation (SMP0667280)

Organism: Bacillus subtilis
Category: Metabolite Pathway / Metabolic
Propagated by homology from SMP0002056

Summary:
Diacetylchitobiose (also known as N,N'-diacetylchitobiose and chitobiose) is a sole source of carbon for E.coli. PTS system mannitol-specific EIICBA component facilitates the imports of diacetylchitobiose as well as the phosphorylation to diacetylchitobiose 6'-phosphate. Later on, diacetylchitobiose 6'-phosphate is hydrolyzed to N-monoacetylchitobiose 6'-phosphate, which also produce acetic acid. N-monoacetylchitobiose 6'-phosphate undergoes further hydrolyzation to form N-Acetyl-D-Glucosamine 6-Phosphate and glucosamine by monoacetylchitobiose-6-phosphate hydrolase.